Biosynthesis of secondary metabolites - Nocardioides euryhalodurans (part 2 of 3)
KEGG pathway noy01110
Organism: Nocardioides euryhalodurans (Prokaryotes > Bacteria > Actinomycetota > Nocardioides)
Projected from a reference pathway through KEGG orthologs, so not all of it need apply to this organism.

Further reactions
  Pyruvate <=> Acetyl-CoA. 2 Reduced ferredoxin + Acetyl-CoA + CO2 + 2 H+ <=> 2 Oxidized ferredoxin + Pyruvate + CoA (R01196, EC 1.2.7.1, 1.2.7.11). Catalysed by pyruvate ferredoxin oxidoreductase alpha subunit: porA (EXE57_05535); pyruvate ferredoxin oxidoreductase beta subunit: EXE57_05540; pyruvate ferredoxin oxidoreductase gamma subunit: EXE57_05530; 2-oxoglutarate/2-oxoacid ferredoxin oxidoreductase subunit alpha: EXE57_09425; 2-oxoglutarate/2-oxoacid ferredoxin oxidoreductase subunit beta: EXE57_09430.
  Oxaloacetate <=> Phosphoenolpyruvate. GTP + Oxaloacetate <=> GDP + Phosphoenolpyruvate + CO2 (R00431, EC 4.1.1.32). Catalysed by phosphoenolpyruvate carboxykinase (GTP): EXE57_10790, EXE57_11035.
  Oxaloacetate <=> Phosphoenolpyruvate. ITP + Oxaloacetate <=> IDP + Phosphoenolpyruvate + CO2 (R00726, EC 4.1.1.32). Catalysed by phosphoenolpyruvate carboxykinase (GTP): EXE57_10790, EXE57_11035.
  Sinapyl alcohol <=> Syringyl lignin (R03919, EC 1.11.1.21). Catalysed by catalase-peroxidase: katG (EXE57_02425).
  Dopamine <=> 3,4-Dihydroxyphenylacetaldehyde. Dopamine + H2O + Oxygen <=> 3,4-Dihydroxyphenylacetaldehyde + Ammonia + Hydrogen peroxide (R04300, EC 1.4.3.4). Catalysed by monoamine oxidase: EXE57_03880.
  (S)-4-Hydroxymandelate <=> 4-Hydroxyphenylglyoxylate. (S)-4-Hydroxymandelate + Oxygen <=> 4-Hydroxyphenylglyoxylate + Hydrogen peroxide (R06633, EC 1.1.3.46). Catalysed by 4-hydroxymandelate oxidase: EXE57_04390.
  L-Tyrosine <=> 3-(4-Hydroxyphenyl)pyruvate. L-Tyrosine + 2-Oxoglutarate <=> 3-(4-Hydroxyphenyl)pyruvate + L-Glutamate (R00734, EC 2.6.1.9). Catalysed by histidinol-phosphate aminotransferase: EXE57_00230, hisC.
  Coniferyl alcohol <=> Guaiacyl lignin (R02596, EC 1.11.1.21). Catalysed by catalase-peroxidase: katG.
  4-Coumaryl alcohol <=> p-Hydroxyphenyl lignin (R04007, EC 1.11.1.21). Catalysed by catalase-peroxidase: katG.
  Isopentenyl diphosphate + Geranyl diphosphate <=> 2-cis,6-trans-Farnesyl diphosphate. Geranyl diphosphate + Isopentenyl diphosphate <=> 2-cis,6-trans-Farnesyl diphosphate + Diphosphate (R08528, EC 2.5.1.68). Catalysed by short-chain Z-isoprenyl diphosphate synthase: EXE57_16080.
  Dimethylallyl diphosphate <=> tRNA containing 6-isopentenyladenosine. Dimethylallyl diphosphate + tRNA adenine <=> Diphosphate + tRNA containing 6-isopentenyladenosine (R01122, EC 2.5.1.75). Catalysed by tRNA dimethylallyltransferase: miaA (EXE57_08355).
  Dimethylallyl diphosphate <=> 1-Hydroxy-2-methyl-2-butenyl 4-diphosphate. Dimethylallyl diphosphate + 2 Oxidized ferredoxin + H2O <=> 1-Hydroxy-2-methyl-2-butenyl 4-diphosphate + 2 Reduced ferredoxin + 2 H+ (R08210, EC 1.17.7.4). Catalysed by 4-hydroxy-3-methylbut-2-en-1-yl diphosphate reductase: EXE57_16245.
  Menaquinone <=> Menaquinol. Menaquinone + H+ + NADH <=> Menaquinol + NAD+ (R02964, EC 1.6.5.2). Catalysed by NAD(P)H dehydrogenase (quinone): wrbA (EXE57_06660).
  6-Amino-6-deoxyfutalosine <=> Futalosine. 6-Amino-6-deoxyfutalosine + H2O <=> Futalosine + Ammonia (R10695, EC 3.5.4.40). Catalysed by aminodeoxyfutalosine deaminase: EXE57_17590.
  Phylloquinol <=> Phylloquinone. Phylloquinone + NADH + H+ <=> Phylloquinol + NAD+ (R03816, EC 1.6.5.2). Catalysed by NAD(P)H dehydrogenase (quinone): wrbA.
  L-Valine <=> 3-Methyl-2-oxobutanoic acid. L-Valine + Pyruvate <=> 3-Methyl-2-oxobutanoic acid + L-Alanine (R01215, EC 2.6.1.66). Catalysed by alanine-synthesizing transaminase: EXE57_11950.
  L-Valine <=> 3-Methyl-2-oxobutanoic acid. L-Valine + H2O + NAD+ <=> 3-Methyl-2-oxobutanoic acid + Ammonia + NADH + H+ (R01434, EC 1.4.1.23). Catalysed by valine dehydrogenase (NAD+): EXE57_14085.
  2-Oxoglutarate <=> Succinyl-CoA. 2 Reduced ferredoxin + Succinyl-CoA + CO2 + 2 H+ <=> 2 Oxidized ferredoxin + 2-Oxoglutarate + CoA (R01197, EC 1.2.7.11, 1.2.7.3). Catalysed by 2-oxoglutarate/2-oxoacid ferredoxin oxidoreductase subunit alpha: EXE57_09425; 2-oxoglutarate/2-oxoacid ferredoxin oxidoreductase subunit beta: EXE57_09430.
  2-Oxoglutarate <=> Succinyl-CoA. 2-Oxoglutarate + CoA + NAD+ <=> Succinyl-CoA + CO2 + NADH + H+ (R08549, EC 1.2.1.105). Catalysed by dihydrolipoyl dehydrogenase: lpdA; multifunctional 2-oxoglutarate metabolism enzyme: EXE57_05265.
  L-Glutamate <=> 2-Oxoglutarate. 2 L-Glutamate + NADP+ <=> L-Glutamine + 2-Oxoglutarate + NADPH + H+ (R00114, EC 1.4.1.13). Catalysed by glutamate synthase (NADPH) large chain: gltB (EXE57_00325); glutamate synthase (NADPH) small chain: EXE57_00330.
  L-Glutamate <=> L-Glutamyl 5-phosphate. ATP + L-Glutamate <=> ADP + L-Glutamyl 5-phosphate (R00239, EC 2.7.2.11). Catalysed by glutamate 5-kinase: EXE57_17945.
  L-Glutamate <=> N-Acetyl-L-glutamate. Acetyl-CoA + L-Glutamate <=> CoA + N-Acetyl-L-glutamate (R00259, EC 2.3.1.1). Catalysed by glutamate N-acetyltransferase / amino-acid N-acetyltransferase: argJ (EXE57_02730); N-acetylglutamate synthase: EXE57_16445.
  N-Acetyl-L-glutamate <=> N-Acetyl-L-glutamate 5-phosphate. ATP + N-Acetyl-L-glutamate <=> ADP + N-Acetyl-L-glutamate 5-phosphate (R02649, EC 2.7.2.8). Catalysed by acetylglutamate kinase: argB (EXE57_02725).
  Uroporphyrinogen I <=> Coproporphyrinogen I. Uroporphyrinogen I <=> Coproporphyrinogen I + 4 CO2 (R04972, EC 4.1.1.37). Catalysed by uroporphyrinogen decarboxylase: hemE.
  Coproporphyrinogen III <=> Coproporphyrin III. Coproporphyrinogen III + 3 Oxygen <=> Coproporphyrin III + 3 Hydrogen peroxide (R04178, EC 1.3.3.15). Catalysed by protoporphyrinogen/coproporphyrinogen III oxidase: hemG.
  Protoporphyrin <=> Magnesium protoporphyrin. ATP + Protoporphyrin + Magnesium cation + H2O <=> ADP + Orthophosphate + Magnesium protoporphyrin + 2 H+ (R03877, EC 6.6.1.1). Catalysed by magnesium chelatase subunit I: EXE57_07595.
  Heme <=> Heme O. Heme + H2O + trans,trans-Farnesyl diphosphate <=> Heme O + Diphosphate (R07411, EC 2.5.1.141). Catalysed by heme o synthase: EXE57_01285.
  Heme O <=> Heme A. Heme O + H2O + 2 Acceptor <=> Heme A + 2 Reduced acceptor (R07412, EC 1.17.99.9). Catalysed by heme a synthase: EXE57_01290.
  3-Phospho-D-glycerate <=> 3-Phospho-D-glyceroyl phosphate. ATP + 3-Phospho-D-glycerate <=> ADP + 3-Phospho-D-glyceroyl phosphate (R01512, EC 2.7.2.3). Catalysed by phosphoglycerate kinase: EXE57_01230.
  3-Phospho-D-glycerate <=> 3-Phosphonooxypyruvate. 3-Phospho-D-glycerate + NAD+ <=> 3-Phosphonooxypyruvate + NADH + H+ (R01513, EC 1.1.1.95). Catalysed by D-3-phosphoglycerate dehydrogenase / 2-oxoglutarate reductase: EXE57_18210.
  L-Serine <=> Pyruvate. L-Serine <=> Pyruvate + Ammonia (R00220, EC 4.3.1.19). Catalysed by threonine dehydratase: EXE57_16015.
  L-Serine <=> O-Phospho-L-serine. O-Phospho-L-serine + H2O <=> L-Serine + Orthophosphate (R00582, EC 3.1.3.3). Catalysed by phosphoserine phosphatase: serB (EXE57_01510), EXE57_19260.
  O-Phospho-L-serine <=> 3-Phosphonooxypyruvate. O-Phospho-L-serine + 2-Oxoglutarate <=> 3-Phosphonooxypyruvate + L-Glutamate (R04173, EC 2.6.1.52). Catalysed by phosphoserine aminotransferase: EXE57_08970.
  L-Serine <=> L-Cysteine. L-Serine + Hydrogen sulfide <=> L-Cysteine + H2O (R00891, EC 4.2.1.22). Catalysed by cystathionine beta-synthase: EXE57_07615.
  L-Serine <=> L-Cystathionine. L-Serine + L-Homocysteine <=> L-Cystathionine + H2O (R01290, EC 4.2.1.22). Catalysed by cystathionine beta-synthase: EXE57_07615.
  L-Cystathionine <=> L-Homocysteine. L-Cystathionine + H2O <=> L-Homocysteine + Ammonia + Pyruvate (R01286, EC 4.4.1.13). Catalysed by cysteine-S-conjugate beta-lyase: EXE57_12660.
  L-Homocysteine <=> L-Methionine. 5-Methyltetrahydrofolate + L-Homocysteine <=> Tetrahydrofolate + L-Methionine (R00946, EC 2.1.1.13). Catalysed by 5-methyltetrahydrofolate--homocysteine methyltransferase: metH (EXE57_01810).
  2-(2'-Methylthio)ethylmalic acid <=> 3-(2'-Methylthio)ethylmalic acid (R08620, EC 4.2.1.170). Catalysed by 3-isopropylmalate/(R)-2-methylmalate dehydratase large subunit: leuC.
  2-Oxo-5-methylthiopentanoic acid <=> Homomethionine. 2-Oxo-5-methylthiopentanoic acid + L-Amino acid <=> Homomethionine + 2-Oxo acid (R08622, EC 2.6.1.-). Catalysed by branched-chain amino acid aminotransferase: EXE57_03025, EXE57_03305, EXE57_18265.
  L-Homocysteine <=> L-Methionine. S-Methyl-L-methionine + L-Homocysteine <=> 2 L-Methionine (R11063, EC 2.1.1.10). Catalysed by homocysteine S-methyltransferase: mmuM (EXE57_06510).
  D-Glycerate <=> 2-Phospho-D-glycerate. D-Glycerate + ATP <=> 2-Phospho-D-glycerate + ADP (R08572, EC 2.7.1.165). Catalysed by glycerate 2-kinase: EXE57_08385, EXE57_19145.
  2-Phospho-D-glycerate <=> Phosphoenolpyruvate. 2-Phospho-D-glycerate <=> Phosphoenolpyruvate + H2O (R00658, EC 4.2.1.11). Catalysed by enolase 1/2/3: EXE57_07670.
  2-Phospho-D-glycerate <=> 3-Phospho-D-glycerate (R01518, EC 5.4.2.11). Catalysed by 2,3-bisphosphoglycerate-dependent phosphoglycerate mutase: EXE57_15015.
  Ammonia <=> Carbamoyl phosphate. ATP + Ammonia + HCO3- <=> ADP + Carbamoyl phosphate + H2O (R00150, EC 2.7.2.2). Catalysed by carbamate kinase: EXE57_06145.
  Ammonia <=> L-Glutamine. L-Glutamine + H2O <=> L-Glutamate + Ammonia (R00256, EC 3.5.1.2, 6.3.5.5). Catalysed by carbamoyl-phosphate synthase large subunit: carB; carbamoyl-phosphate synthase small subunit: carA; phosphoribosylformylglycinamidine synthase subunit PurQ / glutaminase: purQ (EXE57_14010).
  L-Proline <=> (S)-1-Pyrroline-5-carboxylate. L-Proline + NAD+ <=> (S)-1-Pyrroline-5-carboxylate + NADH + H+ (R01248, EC 1.5.1.2). Catalysed by pyrroline-5-carboxylate reductase: proC (EXE57_09805).
  L-Proline <=> (S)-1-Pyrroline-5-carboxylate. L-Proline + NADP+ <=> (S)-1-Pyrroline-5-carboxylate + NADPH + H+ (R01251, EC 1.5.1.2). Catalysed by pyrroline-5-carboxylate reductase: proC.
  L-Proline <=> (S)-1-Pyrroline-5-carboxylate. L-Proline + Quinone <=> (S)-1-Pyrroline-5-carboxylate + Hydroquinone (R01253, EC 1.5.5.2). Catalysed by proline dehydrogenase: EXE57_09810.
  ATP + Glycerol <=> ADP + sn-Glycerol 3-phosphate (R00847, EC 2.7.1.30). Catalysed by glycerol kinase: glpK (EXE57_19450).
  Links sn-Glycerol 3-phosphate and Glycerol. sn-Glycerol 3-phosphate + H2O <=> Glycerol + Orthophosphate (R00841, EC 3.1.3.21). Catalysed by glycerol-1-phosphatase: EXE57_02665.
  Links D-Glyceraldehyde and D-Glycerate. D-Glyceraldehyde + NAD+ + H2O <=> D-Glycerate + NADH + H+ (R01752, EC 1.2.1.3). Catalysed by aldehyde dehydrogenase (NAD+): EXE57_07055.
  Phosphatidate <=> CDP-diacylglycerol. CTP + Phosphatidate <=> Diphosphate + CDP-diacylglycerol (R01799, EC 2.7.7.41). Catalysed by phosphatidate cytidylyltransferase: EXE57_18740.
  Phosphatidate <=> 1-Acyl-sn-glycerol 3-phosphate. Phosphatidate + CoA <=> 1-Acyl-sn-glycerol 3-phosphate + Acyl-CoA (R02241, EC 2.3.1.51). Catalysed by 1-acyl-sn-glycerol-3-phosphate acyltransferase: EXE57_02555, EXE57_06190, EXE57_19405.
  1,2-Diacyl-sn-glycerol <=> Phosphatidate. ATP + 1,2-Diacyl-sn-glycerol <=> ADP + Phosphatidate (R02240, EC 2.7.1.107). Catalysed by diacylglycerol kinase (ATP): EXE57_01985, EXE57_12645, EXE57_13910.
  Links Triacylglycerol and 1,2-Diacyl-sn-glycerol. Triacylglycerol + CoA <=> 1,2-Diacyl-sn-glycerol + Acyl-CoA (R02251, EC 2.3.1.20). Catalysed by wax synthase / diacylglycerol O-acyltransferase: EXE57_07965, EXE57_16655.
  ADP <=> ATP. ATP + NDP <=> ADP + Nucleoside triphosphate (R00331, EC 2.7.4.6). Catalysed by nucleoside-diphosphate kinase: EXE57_17850.
  L-Ornithine <=> L-Glutamate 5-semialdehyde. L-Ornithine + 2-Oxoglutarate <=> L-Glutamate 5-semialdehyde + L-Glutamate (R00667, EC 2.6.1.13). Catalysed by ornithine--oxo-acid transaminase: rocD (EXE57_14055).
  L-Glutamate 5-semialdehyde <=> L-Glutamyl 5-phosphate. L-Glutamate 5-semialdehyde + Orthophosphate + NADP+ <=> L-Glutamyl 5-phosphate + NADPH + H+ (R03313, EC 1.2.1.41). Catalysed by glutamate-5-semialdehyde dehydrogenase: EXE57_04840.
  N-Acetyl-L-glutamate 5-semialdehyde <=> N-Acetyl-L-glutamate 5-phosphate. N-Acetyl-L-glutamate 5-semialdehyde + Orthophosphate + NADP+ <=> N-Acetyl-L-glutamate 5-phosphate + NADPH + H+ (R03443, EC 1.2.1.38). Catalysed by N-acetyl-gamma-glutamyl-phosphate reductase: EXE57_02735.
  sn-Glycerol 3-phosphate <=> Glycerone phosphate. sn-Glycerol 3-phosphate + NAD+ <=> Glycerone phosphate + NADH + H+ (R00842, EC 1.1.1.94). Catalysed by glycerol-3-phosphate dehydrogenase (NAD(P)+): EXE57_18425.
  sn-Glycerol 3-phosphate <=> Glycerone phosphate. sn-Glycerol 3-phosphate + NADP+ <=> Glycerone phosphate + NADPH + H+ (R00844, EC 1.1.1.94). Catalysed by glycerol-3-phosphate dehydrogenase (NAD(P)+): EXE57_18425.
  sn-Glycerol 3-phosphate <=> Glycerone phosphate. sn-Glycerol 3-phosphate + FAD <=> Glycerone phosphate + FADH2 (R00848, EC 1.1.5.3). Catalysed by glycerol-3-phosphate dehydrogenase: EXE57_07485, EXE57_12630.
  D-Ribulose 5-phosphate <=> D-Xylulose 5-phosphate (R01529, EC 5.1.3.1). Catalysed by ribulose-phosphate 3-epimerase: rpe (EXE57_02870).
  2-Polyprenyl-6-methoxy-1,4-benzoquinone <=> 2-Polyprenyl-3-methyl-6-methoxy-1,4-benzoquinone. 2-Polyprenyl-6-methoxy-1,4-benzoquinone + S-Adenosyl-L-methionine <=> 2-Polyprenyl-3-methyl-6-methoxy-1,4-benzoquinone + S-Adenosyl-L-homocysteine (R08774). Catalysed by demethylmenaquinone methyltransferase / 2-methoxy-6-polyprenyl-1,4-benzoquinol methylase: EXE57_09525.
  D-Fructose 6-phosphate <=> D-Fructose 1,6-bisphosphate. ATP + D-Fructose 6-phosphate <=> ADP + D-Fructose 1,6-bisphosphate (R00756, EC 2.7.1.11). Catalysed by ATP-dependent phosphofructokinase / diphosphate-dependent phosphofructokinase: EXE57_19460.
  D-Fructose 1,6-bisphosphate <=> Glycerone phosphate + D-Glyceraldehyde 3-phosphate (R01068, EC 4.1.2.13). Catalysed by fructose-bisphosphate aldolase, class I: EXE57_03985; fructose-bisphosphate aldolase, class II: fbaA (EXE57_13845).
  D-Glyceraldehyde 3-phosphate <=> Glycerone phosphate (R01015, EC 5.3.1.1). Catalysed by triosephosphate isomerase (TIM): EXE57_01235.
  D-Glyceraldehyde 3-phosphate <=> 3-Phospho-D-glyceroyl phosphate. D-Glyceraldehyde 3-phosphate + Orthophosphate + NAD+ <=> 3-Phospho-D-glyceroyl phosphate + NADH + H+ (R01061, EC 1.2.1.12). Catalysed by glyceraldehyde 3-phosphate dehydrogenase (phosphorylating): gap (EXE57_01225).
  D-Glyceraldehyde 3-phosphate + D-Fructose 6-phosphate <=> D-Erythrose 4-phosphate + D-Xylulose 5-phosphate. D-Fructose 6-phosphate + D-Glyceraldehyde 3-phosphate <=> D-Erythrose 4-phosphate + D-Xylulose 5-phosphate (R01067, EC 2.2.1.1). Catalysed by transketolase: EXE57_01280.
  D-Glyceraldehyde 3-phosphate + Sedoheptulose 7-phosphate <=> D-Xylulose 5-phosphate + D-Ribose 5-phosphate. Sedoheptulose 7-phosphate + D-Glyceraldehyde 3-phosphate <=> D-Ribose 5-phosphate + D-Xylulose 5-phosphate (R01641, EC 2.2.1.1). Catalysed by transketolase: EXE57_01280.
  D-Ribose 5-phosphate <=> 5-Phospho-alpha-D-ribose 1-diphosphate. ATP + D-Ribose 5-phosphate <=> AMP + 5-Phospho-alpha-D-ribose 1-diphosphate (R01049, EC 2.7.6.1). Catalysed by ribose-phosphate pyrophosphokinase: EXE57_07780.
  D-Ribose 5-phosphate <=> D-Ribulose 5-phosphate (R01056, EC 5.3.1.6). Catalysed by ribose 5-phosphate isomerase B: rpiB (EXE57_15275), EXE57_17755.
  D-Glyceraldehyde 3-phosphate + Sedoheptulose 7-phosphate <=> D-Erythrose 4-phosphate + D-Fructose 6-phosphate. Sedoheptulose 7-phosphate + D-Glyceraldehyde 3-phosphate <=> D-Erythrose 4-phosphate + D-Fructose 6-phosphate (R08575, EC 2.2.1.2). Catalysed by transaldolase: tal (EXE57_01275).
  D-Fructose 6-phosphate <=> D-Fructose 1,6-bisphosphate. D-Fructose 1,6-bisphosphate + H2O <=> D-Fructose 6-phosphate + Orthophosphate (R00762, EC 3.1.3.11). Catalysed by fructose-1,6-bisphosphatase II: glpX (EXE57_16185).
  D-Fructose 6-phosphate <=> D-Fructose 1,6-bisphosphate. Diphosphate + D-Fructose 6-phosphate <=> Orthophosphate + D-Fructose 1,6-bisphosphate (R00764, EC 2.7.1.90). Catalysed by ATP-dependent phosphofructokinase / diphosphate-dependent phosphofructokinase: EXE57_19460.
  2-Oxoadipate <=> Glutaryl-CoA. 2-Oxoadipate + CoA + NAD+ <=> Glutaryl-CoA + CO2 + NADH + H+ (R01933, EC 1.2.1.-). Catalysed by dihydrolipoyl dehydrogenase: lpdA.
  Glutaryl-CoA <=> Crotonoyl-CoA. Glutaryl-CoA + Electron-transferring flavoprotein <=> Crotonoyl-CoA + Reduced electron-transferring flavoprotein + CO2 (R02488, EC 1.3.8.6). Catalysed by glutaryl-CoA dehydrogenase: EXE57_12565.
  Cephalosporin C <=> (7R)-7-(5-Carboxy-5-oxopentanoyl)aminocephalosporinate. Cephalosporin C + H2O + Oxygen <=> (7R)-7-(5-Carboxy-5-oxopentanoyl)aminocephalosporinate + Ammonia + Hydrogen peroxide (R07400, EC 1.4.3.3). Catalysed by D-amino-acid oxidase: EXE57_05075.
  Indole <=> L-Tryptophan. L-Serine + Indole <=> L-Tryptophan + H2O (R00674, EC 4.2.1.20). Catalysed by tryptophan synthase alpha chain: EXE57_00310; tryptophan synthase beta chain: trpB.
  L-Arginine <=> L-Citrulline. L-Arginine + H2O <=> L-Citrulline + Ammonia (R00552, EC 3.5.3.6). Catalysed by arginine deiminase: EXE57_02240, EXE57_11185.
  Agmatine <=> Putrescine. Agmatine + H2O <=> Putrescine + Urea (R01157, EC 3.5.3.11). Catalysed by agmatinase: speB (EXE57_12365).
  Propanoyl-CoA <=> (S)-Methylmalonyl-CoA. ATP + Propanoyl-CoA + HCO3- <=> ADP + Orthophosphate + (S)-Methylmalonyl-CoA (R01859, EC 6.4.1.3). Catalysed by acetyl-CoA/propionyl-CoA/long-chain acyl-CoA carboxylase, biotin carboxylase, biotin carboxyl carrier protein: EXE57_06830; acetyl-CoA/propionyl-CoA carboxylase carboxyl transferase subunit: EXE57_04355; propionyl-CoA/long-chain acyl-CoA carboxylase carboxyl transferase subunit: EXE57_06750; acyl-CoA carboxylase epsilon subunit: EXE57_06755.
  Prephenate <=> 3-(4-Hydroxyphenyl)pyruvate. Prephenate + NAD+ <=> 3-(4-Hydroxyphenyl)pyruvate + CO2 + NADH + H+ (R01728, EC 1.3.1.12). Catalysed by prephenate dehydrogenase: EXE57_02565.
  Isocitrate <=> Oxalosuccinate. Isocitrate + NADP+ <=> Oxalosuccinate + NADPH + H+ (R01899, EC 1.1.1.42). Catalysed by isocitrate dehydrogenase: EXE57_07270.
  Oxalosuccinate <=> 2-Oxoglutarate. Oxalosuccinate <=> 2-Oxoglutarate + CO2 (R00268, EC 1.1.1.42). Catalysed by isocitrate dehydrogenase: EXE57_07270.
  (S)-Malate <=> Fumarate. (S)-Malate <=> Fumarate + H2O (R01082, EC 4.2.1.2). Catalysed by fumarate hydratase, class I: EXE57_16140; fumarate hydratase, class II: EXE57_16095.
  D-Glucose 1-phosphate <=> alpha-D-Glucose 6-phosphate (R00959, EC 5.4.2.2). Catalysed by phosphoglucomutase: EXE57_13360.
  alpha-D-Glucose 6-phosphate <=> beta-D-Glucose 6-phosphate (R02739, EC 5.3.1.9). Catalysed by glucose-6-phosphate isomerase: EXE57_01270.
  beta-D-Glucose 6-phosphate <=> D-Glucono-1,5-lactone 6-phosphate. beta-D-Glucose 6-phosphate + NADP+ <=> D-Glucono-1,5-lactone 6-phosphate + NADPH + H+ (R02736, EC 1.1.1.363, 1.1.1.49). Catalysed by glucose-6-phosphate 1-dehydrogenase: EXE57_01265, zwf (EXE57_13190).
  D-Glucono-1,5-lactone 6-phosphate <=> 6-Phospho-D-gluconate. D-Glucono-1,5-lactone 6-phosphate + H2O <=> 6-Phospho-D-gluconate (R02035, EC 3.1.1.31). Catalysed by 6-phosphogluconolactonase: pgl (EXE57_01255).
  6-Phospho-D-gluconate <=> D-Ribulose 5-phosphate. 6-Phospho-D-gluconate + NADP+ <=> D-Ribulose 5-phosphate + CO2 + NADPH + H+ (R01528, EC 1.1.1.44). Catalysed by 6-phosphogluconate dehydrogenase: gnd (EXE57_11890).
  6-Phospho-D-gluconate <=> D-Ribulose 5-phosphate. 6-Phospho-D-gluconate + NAD+ <=> D-Ribulose 5-phosphate + CO2 + NADH + H+ (R10221, EC 1.1.1.343). Catalysed by 6-phosphogluconate dehydrogenase: gnd.
  beta-D-Glucose 6-phosphate <=> D-Glucono-1,5-lactone 6-phosphate. beta-D-Glucose 6-phosphate + NAD+ <=> D-Glucono-1,5-lactone 6-phosphate + NADH + H+ (R10907, EC 1.1.1.363). Catalysed by glucose-6-phosphate 1-dehydrogenase: EXE57_01265, zwf.
  alpha-D-Glucose 6-phosphate <=> beta-D-Fructose 6-phosphate (R02740, EC 5.3.1.9). Catalysed by glucose-6-phosphate isomerase: EXE57_01270.
  alpha-D-Glucose 6-phosphate <=> D-Fructose 6-phosphate (R13199, EC 5.3.1.9). Catalysed by glucose-6-phosphate isomerase: EXE57_01270.
  D-Glucose 1-phosphate <=> D-Glucose 6-phosphate (R08639, EC 5.4.2.2). Catalysed by phosphoglucomutase: EXE57_13360.
  D-Glucose 6-phosphate <=> D-Glucose. ATP + D-Glucose <=> ADP + D-Glucose 6-phosphate (R00299, EC 2.7.1.2). Catalysed by glucokinase: EXE57_19385, EXE57_19390.
  D-Gluconic acid <=> 6-Phospho-D-gluconate. ATP + D-Gluconic acid <=> ADP + 6-Phospho-D-gluconate (R01737, EC 2.7.1.12). Catalysed by gluconokinase: EXE57_17010.
  D-Glucose 6-phosphate <=> D-Fructose 6-phosphate (R00771, EC 5.3.1.9). Catalysed by glucose-6-phosphate isomerase: EXE57_01270.
  D-Glucose 6-phosphate <=> 1D-myo-Inositol 3-phosphate (R07324, EC 5.5.1.4). Catalysed by myo-inositol-1-phosphate synthase: EXE57_12025.
  1D-myo-Inositol 3-phosphate <=> myo-Inositol. 1D-myo-Inositol 3-phosphate + H2O <=> myo-Inositol + Orthophosphate (R01187, EC 3.1.3.25). Catalysed by myo-inositol-1(or 4)-monophosphatase: EXE57_00660, EXE57_09815.
  Starch <=> D-Glucose 1-phosphate. Starch + Orthophosphate <=> Amylose + D-Glucose 1-phosphate (R02111, EC 2.4.1.1). Catalysed by glycogen phosphorylase: EXE57_04875; 4-alpha-glucanotransferase: malQ (EXE57_15075).
  Starch <=> Maltose + Dextrin. Starch <=> Dextrin + Maltose (R02112, EC 3.2.1.1). Catalysed by maltose alpha-D-glucosyltransferase / alpha-amylase: treS (EXE57_04885).
  Maltodextrin <=> Maltose. Maltodextrin + H2O <=> Maltose (R11262, EC 3.2.1.1). Catalysed by maltose alpha-D-glucosyltransferase / alpha-amylase: treS.
  O-Succinyl-L-homoserine <=> Succinate + L-Cystathionine. O-Succinyl-L-homoserine + L-Cysteine <=> L-Cystathionine + Succinate (R03260, EC 2.5.1.48). Catalysed by cystathionine gamma-synthase: EXE57_16000, EXE57_18440.
  Succinate <=> Succinyl-CoA. ATP + Succinate + CoA <=> ADP + Orthophosphate + Succinyl-CoA (R00405, EC 6.2.1.5). Catalysed by succinyl-CoA synthetase alpha subunit: sucD (EXE57_07320); succinyl-CoA synthetase beta subunit: sucC (EXE57_07325).
  Succinate <=> Fumarate. Quinone + Succinate <=> Hydroquinone + Fumarate (R02164, EC 1.3.5.1). Catalysed by succinate dehydrogenase flavoprotein subunit: EXE57_07175, EXE57_07230; succinate dehydrogenase iron-sulfur subunit: EXE57_07170, EXE57_07235; succinate dehydrogenase cytochrome b subunit: EXE57_07225.
  L-Threonine <=> Glycine. L-Threonine <=> Glycine + Acetaldehyde (R00751, EC 4.1.2.48). Catalysed by threonine aldolase: EXE57_19475.
  L-Threonine <=> 2-Oxobutanoate. L-Threonine <=> 2-Oxobutanoate + Ammonia (R00996, EC 4.3.1.19). Catalysed by threonine dehydratase: EXE57_16015.
  Penicillin <=> 6-Aminopenicillanate. Penicillin + H2O <=> Carboxylate + 6-Aminopenicillanate (R02170, EC 3.5.1.11). Catalysed by penicillin G amidase: EXE57_08625.
  Penicillin <=> Penicilloic acid. Penicillin + H2O <=> Penicilloic acid (R06363, EC 3.5.2.6). Catalysed by beta-lactamase class A: EXE57_08655.
  Fe-coproporphyrin III <=> Coproporphyrin III. Fe-coproporphyrin III + 2 H+ <=> Coproporphyrin III + Fe2+ (R11329, EC 4.99.1.9). Catalysed by protoporphyrin/coproporphyrin ferrochelatase: EXE57_00655.
  Aminofructose 6-phosphate <=> Iminoerythrose 4-phosphate. Aminofructose 6-phosphate + D-Ribose 5-phosphate <=> Iminoerythrose 4-phosphate + Sedoheptulose 7-phosphate (R06590, EC 2.2.1.1). Catalysed by transketolase: EXE57_01280.
  AMP <=> ADP. ATP + AMP <=> 2 ADP (R00127, EC 2.7.4.3). Catalysed by adenylate kinase: EXE57_15665.
  IMP <=> 1-(5'-Phosphoribosyl)-5-formamido-4-imidazolecarboxamide. IMP + H2O <=> 1-(5'-Phosphoribosyl)-5-formamido-4-imidazolecarboxamide (R01127, EC 3.5.4.10). Catalysed by phosphoribosylaminoimidazolecarboxamide formyltransferase / IMP cyclohydrolase: purH (EXE57_07295).
  IMP <=> Xanthosine 5'-phosphate. IMP + NAD+ + H2O <=> Xanthosine 5'-phosphate + NADH + H+ (R01130, EC 1.1.1.205). Catalysed by IMP dehydrogenase: EXE57_07505, guaB (EXE57_07520).
  Xanthosine 5'-phosphate <=> Xanthine. Xanthosine 5'-phosphate + Diphosphate <=> Xanthine + 5-Phospho-alpha-D-ribose 1-diphosphate (R02142, EC 2.4.2.8). Catalysed by hypoxanthine phosphoribosyltransferase: hpt (EXE57_10010).
  Xanthosine 5'-phosphate <=> Xanthosine. Xanthosine 5'-phosphate + H2O <=> Xanthosine + Orthophosphate (R02719, EC 3.1.3.5). Catalysed by 5'-nucleotidase: EXE57_03585; 5'-nucleotidase: EXE57_05280.
  Xanthosine <=> Xanthine. Xanthosine + Orthophosphate <=> Xanthine + alpha-D-Ribose 1-phosphate (R02297, EC 2.4.2.1). Catalysed by purine-nucleoside phosphorylase: EXE57_07005; purine-nucleoside phosphorylase: deoD (EXE57_06120).
  Sulfate <=> Adenylyl sulfate. ATP + Sulfate <=> Diphosphate + Adenylyl sulfate (R00529, EC 2.7.7.4). Catalysed by sulfate adenylyltransferase subunit 1: cysN (EXE57_14800); sulfate adenylyltransferase subunit 2: cysD (EXE57_14805); sulfate adenylyltransferase: cysC (EXE57_14825).
  Ethanol <=> Acetaldehyde. Ethanol + NADP+ <=> Acetaldehyde + NADPH + H+ (R00746, EC 1.1.1.2). Catalysed by alcohol dehydrogenase (NADP+): EXE57_13220.
  Ethanol <=> Acetaldehyde. Ethanol + NAD+ <=> Acetaldehyde + NADH + H+ (R00754, EC 1.1.1.1). Catalysed by alcohol dehydrogenase, propanol-preferring: EXE57_02435, EXE57_05555, EXE57_12295, EXE57_17540.
  5-Phosphoribosylamine <=> 5-Phospho-alpha-D-ribose 1-diphosphate. 5-Phosphoribosylamine + Diphosphate + L-Glutamate <=> L-Glutamine + 5-Phospho-alpha-D-ribose 1-diphosphate + H2O (R01072, EC 2.4.2.14). Catalysed by amidophosphoribosyltransferase: EXE57_14070.
  L-Leucine <=> 4-Methyl-2-oxopentanoate. L-Leucine + 2-Oxoglutarate <=> 4-Methyl-2-oxopentanoate + L-Glutamate (R01090, EC 2.6.1.42). Catalysed by branched-chain amino acid aminotransferase: EXE57_03025, EXE57_03305, EXE57_18265.
  Butanoyl-CoA <=> Crotonoyl-CoA. Butanoyl-CoA + FAD <=> FADH2 + Crotonoyl-CoA (R01175, EC 1.3.3.6, 1.3.8.7). Catalysed by acyl-CoA oxidase: EXE57_10035; acyl-CoA dehydrogenase: EXE57_01695, EXE57_03885, EXE57_12745, EXE57_12810.
  alpha-D-Glucose <=> beta-D-Glucose (R01602, EC 5.1.3.3). Catalysed by aldose 1-epimerase: EXE57_10185.
  beta-D-Glucose <=> beta-D-Glucose 6-phosphate. ATP + beta-D-Glucose <=> ADP + beta-D-Glucose 6-phosphate (R01600, EC 2.7.1.2). Catalysed by glucokinase: EXE57_19385, EXE57_19390.
  Apo-[acyl-carrier protein] <=> Acyl-carrier protein. CoA + Apo-[acyl-carrier protein] <=> Adenosine 3',5'-bisphosphate + Acyl-carrier protein (R01625, EC 2.7.8.7). Catalysed by holo-[acyl-carrier protein] synthase: EXE57_15870.
  alpha-D-Glucose <=> alpha-D-Glucose 6-phosphate. ATP + alpha-D-Glucose <=> ADP + alpha-D-Glucose 6-phosphate (R01786, EC 2.7.1.2). Catalysed by glucokinase: EXE57_19385, EXE57_19390.
  (S)-3-Hydroxybutanoyl-CoA <=> Acetoacetyl-CoA. (S)-3-Hydroxybutanoyl-CoA + NAD+ <=> Acetoacetyl-CoA + NADH + H+ (R01975, EC 1.1.1.35). Catalysed by 3-hydroxyacyl-CoA dehydrogenase / enoyl-CoA hydratase / 3-hydroxybutyryl-CoA epimerase: EXE57_12725.
  N-Acetylornithine <=> N-Acetyl-L-glutamate 5-semialdehyde. N-Acetylornithine + 2-Oxoglutarate <=> N-Acetyl-L-glutamate 5-semialdehyde + L-Glutamate (R02283, EC 2.6.1.11). Catalysed by acetylornithine/N-succinyldiaminopimelate aminotransferase: EXE57_02720.
  Prunasin <=> Mandelonitrile. Prunasin + H2O <=> Mandelonitrile + D-Glucose (R02558, EC 3.2.1.21). Catalysed by beta-glucosidase: EXE57_12655, EXE57_13925.
  Long-chain acyl-CoA <=> Long-chain alcohol. Long-chain acyl-CoA + 2 NADPH + 2 H+ <=> Long-chain alcohol + 2 NADP+ + CoA (R10104, EC 1.2.1.84). Catalysed by alcohol-forming fatty acyl-CoA reductase: EXE57_00630.
  Long-chain alcohol <=> Wax ester. Long-chain acyl-CoA + Long-chain alcohol <=> CoA + Wax ester (R13459, EC 2.3.1.75). Catalysed by wax synthase / diacylglycerol O-acyltransferase: EXE57_07965, EXE57_16655.
  Prunasin <=> Amygdalin. Prunasin + D-Glucose <=> Amygdalin + H2O (R02985, EC 3.2.1.21). Catalysed by beta-glucosidase: EXE57_12655, EXE57_13925.
  (S)-3-Hydroxybutanoyl-CoA <=> Crotonoyl-CoA. (S)-3-Hydroxybutanoyl-CoA <=> Crotonoyl-CoA + H2O (R03026, EC 4.2.1.17). Catalysed by enoyl-CoA hydratase: EXE57_04865, EXE57_06075; 3-hydroxyacyl-CoA dehydrogenase / enoyl-CoA hydratase / 3-hydroxybutyryl-CoA epimerase: EXE57_12725.
  (S)-2-Methylbutanoyl-CoA <=> 2-Methylbut-2-enoyl-CoA. (S)-2-Methylbutanoyl-CoA + Acceptor <=> 2-Methylbut-2-enoyl-CoA + Reduced acceptor (R03172, EC 1.3.8.5, 1.3.8.7). Catalysed by acyl-CoA dehydrogenase: EXE57_01695, EXE57_03885, EXE57_12745, EXE57_12810; short-chain 2-methylacyl-CoA dehydrogenase: EXE57_06805.
  Links (S)-2-Methylbutanoyl-CoA and CoA. (S)-2-Methylbutanoyl-CoA + Enzyme N6-(dihydrolipoyl)lysine <=> CoA + [Dihydrolipoyllysine-residue (2-methylpropanoyl)transferase] S-(2-methylbutanoyl)dihydrolipoyllysine (R03174, EC 2.3.1.168). Catalysed by 2-oxoisovalerate dehydrogenase E2 component (dihydrolipoyl transacylase): EXE57_13055.
  5-Phosphoribosylamine <=> 5'-Phosphoribosylglycinamide. ATP + 5-Phosphoribosylamine + Glycine <=> ADP + Orthophosphate + 5'-Phosphoribosylglycinamide (R04144, EC 6.3.4.13). Catalysed by phosphoribosylamine---glycine ligase: purD (EXE57_13945).
  5'-Phosphoribosylglycinamide <=> 5'-Phosphoribosyl-N-formylglycinamide. 10-Formyltetrahydrofolate + 5'-Phosphoribosylglycinamide <=> Tetrahydrofolate + 5'-Phosphoribosyl-N-formylglycinamide (R04325, EC 2.1.2.2). Catalysed by phosphoribosylglycinamide formyltransferase 1: EXE57_07300.
  5'-Phosphoribosyl-N-formylglycinamide <=> 2-(Formamido)-N1-(5'-phosphoribosyl)acetamidine. ATP + 5'-Phosphoribosyl-N-formylglycinamide + L-Glutamine + H2O <=> ADP + Orthophosphate + 2-(Formamido)-N1-(5'-phosphoribosyl)acetamidine + L-Glutamate (R04463, EC 6.3.5.3). Catalysed by phosphoribosylformylglycinamidine synthase subunit PurS: purS (EXE57_14005); phosphoribosylformylglycinamidine synthase subunit PurQ / glutaminase: purQ; phosphoribosylformylglycinamidine synthase subunit PurL: purL (EXE57_14020).
  2-(Formamido)-N1-(5'-phosphoribosyl)acetamidine <=> Aminoimidazole ribotide. ATP + 2-(Formamido)-N1-(5'-phosphoribosyl)acetamidine <=> ADP + Orthophosphate + Aminoimidazole ribotide (R04208, EC 6.3.3.1). Catalysed by phosphoribosylformylglycinamidine cyclo-ligase: EXE57_14075.
  Aminoimidazole ribotide <=> 5-Carboxyamino-1-(5-phospho-D-ribosyl)imidazole. ATP + Aminoimidazole ribotide + HCO3- <=> ADP + Orthophosphate + 5-Carboxyamino-1-(5-phospho-D-ribosyl)imidazole (R07404, EC 6.3.4.18). Catalysed by 5-(carboxyamino)imidazole ribonucleotide synthase: EXE57_06725.
  5-Carboxyamino-1-(5-phospho-D-ribosyl)imidazole <=> 1-(5-Phospho-D-ribosyl)-5-amino-4-imidazolecarboxylate (R07405, EC 5.4.99.18). Catalysed by 5-(carboxyamino)imidazole ribonucleotide mutase: purE (EXE57_06720).
  1-(5-Phospho-D-ribosyl)-5-amino-4-imidazolecarboxylate <=> 1-(5'-Phosphoribosyl)-5-amino-4-(N-succinocarboxamide)-imidazole. ATP + 1-(5-Phospho-D-ribosyl)-5-amino-4-imidazolecarboxylate + L-Aspartate <=> ADP + Orthophosphate + 1-(5'-Phosphoribosyl)-5-amino-4-(N-succinocarboxamide)-imidazole (R04591, EC 6.3.2.6). Catalysed by phosphoribosylaminoimidazole-succinocarboxamide synthase: EXE57_13985.
  1-(5'-Phosphoribosyl)-5-amino-4-(N-succinocarboxamide)-imidazole <=> 1-(5'-Phosphoribosyl)-5-amino-4-imidazolecarboxamide. 1-(5'-Phosphoribosyl)-5-amino-4-(N-succinocarboxamide)-imidazole <=> Fumarate + 1-(5'-Phosphoribosyl)-5-amino-4-imidazolecarboxamide (R04559, EC 4.3.2.2). Catalysed by adenylosuccinate lyase: EXE57_13950.
  1-(5'-Phosphoribosyl)-5-amino-4-imidazolecarboxamide <=> 1-(5'-Phosphoribosyl)-5-formamido-4-imidazolecarboxamide. 10-Formyltetrahydrofolate + 1-(5'-Phosphoribosyl)-5-amino-4-imidazolecarboxamide <=> Tetrahydrofolate + 1-(5'-Phosphoribosyl)-5-formamido-4-imidazolecarboxamide (R04560, EC 2.1.2.3). Catalysed by phosphoribosylaminoimidazolecarboxamide formyltransferase / IMP cyclohydrolase: purH.
  (2S,3S)-3-Hydroxy-2-methylbutanoyl-CoA <=> 2-Methylacetoacetyl-CoA. (2S,3S)-3-Hydroxy-2-methylbutanoyl-CoA + NAD+ <=> 2-Methylacetoacetyl-CoA + NADH + H+ (R04203, EC 1.1.1.35). Catalysed by 3-hydroxyacyl-CoA dehydrogenase / enoyl-CoA hydratase / 3-hydroxybutyryl-CoA epimerase: EXE57_12725.
  (2S,3S)-3-Hydroxy-2-methylbutanoyl-CoA <=> 2-Methylbut-2-enoyl-CoA. (2S,3S)-3-Hydroxy-2-methylbutanoyl-CoA <=> 2-Methylbut-2-enoyl-CoA + H2O (R04204, EC 4.2.1.17). Catalysed by enoyl-CoA hydratase: EXE57_04865, EXE57_06075; 3-hydroxyacyl-CoA dehydrogenase / enoyl-CoA hydratase / 3-hydroxybutyryl-CoA epimerase: EXE57_12725.
  2-Octaprenyl-6-methoxy-1,4-benzoquinone <=> 2-Octaprenyl-3-methyl-6-methoxy-1,4-benzoquinone. 2-Octaprenyl-6-methoxy-1,4-benzoquinone + S-Adenosyl-L-methionine <=> 2-Octaprenyl-3-methyl-6-methoxy-1,4-benzoquinone + S-Adenosyl-L-homocysteine (R04990). Catalysed by demethylmenaquinone methyltransferase / 2-methoxy-6-polyprenyl-1,4-benzoquinol methylase: EXE57_09525.
  Butanoyl-CoA <=> Crotonoyl-CoA. Butanoyl-CoA + NADP+ <=> Crotonoyl-CoA + NADPH + H+ (R09738, EC 1.3.1.86). Catalysed by crotonyl-CoA reductase: ccrA (EXE57_04975).
  dTDP-6-deoxy-beta-L-talose <=> dTDP-L-rhamnose (R10279, EC 5.1.3.25). Catalysed by dTDP-L-rhamnose 4-epimerase: EXE57_03485.
  Very-long-chain acyl-CoA <=> Very-long-chain alpha-carboxyacyl-CoA. ATP + Very-long-chain acyl-CoA + HCO3- <=> ADP + Orthophosphate + Very-long-chain alpha-carboxyacyl-CoA (R13256, EC 6.4.1.-). Catalysed by acetyl-CoA/propionyl-CoA/long-chain acyl-CoA carboxylase, biotin carboxylase, biotin carboxyl carrier protein: EXE57_06830; propionyl-CoA/long-chain acyl-CoA carboxylase carboxyl transferase subunit: EXE57_06750; acyl-CoA carboxylase epsilon subunit: EXE57_06755.
  Links Very-long-chain acyl-[acyl-carrier protein] and Very-long-chain trans-2-enoyl-[acyl-carrier protein]. Very-long-chain acyl-[acyl-carrier protein] + NAD+ <=> Very-long-chain trans-2-enoyl-[acyl-carrier protein] + NADH + H+ (R13265, EC 1.3.1.118). Catalysed by meromycolic acid enoyl-[acyl-carrier protein] reductase: fabI.
  UDP-glucose <=> D-Glucose 1-phosphate. UTP + D-Glucose 1-phosphate <=> Diphosphate + UDP-glucose (R00289, EC 2.7.7.9). Catalysed by UTP--glucose-1-phosphate uridylyltransferase: EXE57_08615.
  D-Fructose <=> D-Fructose 6-phosphate. ATP + D-Fructose <=> ADP + D-Fructose 6-phosphate (R00760, EC 2.7.1.4). Catalysed by fructokinase: EXE57_15730.
  Sucrose <=> D-Fructose. Sucrose + H2O <=> D-Fructose + D-Glucose (R00801, EC 3.2.1.20, 3.2.1.26). Catalysed by alpha-glucosidase: EXE57_08700; beta-fructofuranosidase: EXE57_08300.
  UDP-glucose <=> alpha,alpha'-Trehalose 6-phosphate. UDP-glucose + alpha-D-Glucose 6-phosphate <=> UDP + alpha,alpha'-Trehalose 6-phosphate (R02737, EC 2.4.1.15). Catalysed by trehalose 6-phosphate synthase: EXE57_15155.
  alpha,alpha'-Trehalose 6-phosphate <=> alpha,alpha-Trehalose. alpha,alpha'-Trehalose 6-phosphate + H2O <=> alpha,alpha-Trehalose + Orthophosphate (R02778, EC 3.1.3.12). Catalysed by trehalose 6-phosphate phosphatase: otsB (EXE57_15175).
  (S)-3-Methyl-2-oxopentanoic acid + Enzyme N6-(lipoyl)lysine <=> [Dihydrolipoyllysine-residue (2-methylpropanoyl)transferase] S-(2-methylbutanoyl)dihydrolipoyllysine + CO2 (R04225, EC 1.2.4.4). Catalysed by 2-oxoisovalerate dehydrogenase E1 component subunit alpha: pdhA (EXE57_13045); 2-oxoisovalerate dehydrogenase E1 component subunit beta: EXE57_13050; 2-oxoisovalerate dehydrogenase E1 component: EXE57_13280, EXE57_17075.
  Enzyme N6-(dihydrolipoyl)lysine + NAD+ <=> Enzyme N6-(lipoyl)lysine + NADH + H+ (R07618, EC 1.8.1.4). Catalysed by dihydrolipoyl dehydrogenase: lpdA.
  Long-chain acyl-[acyl-carrier protein] + NAD+ <=> Long-chain trans-2-enoyl-[acyl-carrier protein] + NADH + H+ (R13261, EC 1.3.1.118). Catalysed by meromycolic acid enoyl-[acyl-carrier protein] reductase: fabI.

Other genes on the map
  EXE57_18045: nitric oxide synthase oxygenase [K00491; EC 1.14.14.47]
